AGORA2 Campylobacter coli 317 04: Fatty acid synthesis
Organism: Campylobacter coli 317 04
100 reactions and 7 genes.

1. 2-methylpropionyl-ACPmalonyl-[acyl-carrier-protein] C-acyltransferase (decarboxylating) (3OAS2M3), EC 2.3.1.41
   2-methylpropionyl-ACP,isobutyryl-ACP + H+ + Malonyl-[acyl-carrier protein] -> 4-methyl-3-oxo-pentanoyl-ACP + acyl carrier protein + CO2  (cytosol)
   Genes: (CCO71_RS08890 or CCO71_RS00300) and CCO71_RS08265
   MetaNetX MNXR47568

2. 4-methyl-3-oxo-pentanoyl-ACPNADP+ oxidoreductase (3OAR4M5), EC 1.1.1.100
   4-methyl-3-oxo-pentanoyl-ACP + H+ + NADPH <-> 4-methyl-3-hydroxy-pentanoyl-ACP + NADP+  (cytosol)
   Genes: CCO71_RS07555 or CCO71_RS08285
   MetaNetX MNXR27684

3. acyl-[acyl-carrier-protein] synthetase  (n-C12:0) (AACPS7), EC 6.2.1.20
   acyl carrier protein + ATP + laurate -> AMP + Dodecanoyl-ACP (n-C12:0ACP) + Diphosphate  (cytosol)
   MetaNetX MNXR54932

4. 3-oxoacyl-[acyl-carrier-protein] synthase (n-C14:0) (3OAS140), EC 2.3.1.41
   Dodecanoyl-ACP (n-C12:0ACP) + H+ + Malonyl-[acyl-carrier protein] -> 3-Oxotetradecanoyl-[acyl-carrier protein] + acyl carrier protein + CO2  (cytosol)
   Genes: (CCO71_RS08890 or CCO71_RS00300) and CCO71_RS08265
   MetaNetX MNXR81382

5. 3-oxoacyl-[acyl-carrier-protein] reductase (n-C14:0) (3OAR140), EC 1.1.1.100
   3-Oxotetradecanoyl-[acyl-carrier protein] + H+ + NADPH <-> (R)-3-Hydroxytetradecanoyl-[acyl-carrier protein] + NADP+  (cytosol)
   Genes: (CCO71_RS07555 or CCO71_RS08285) or WP_002790539.1
   MetaNetX MNXR68185

6. 3-hydroxyacyl-[acyl-carrier-protein] dehydratase (n-C14:0) (3HAD140), EC 4.2.1.59
   (R)-3-Hydroxytetradecanoyl-[acyl-carrier protein] -> H2O + trans-Tetradec-2-enoyl-[acyl-carrier protein]  (cytosol)
   MetaNetX MNXR68170

7. enoyl-[acyl-carrier-protein] reductase (NADH) (n-C14:0) (EAR140x), EC 1.3.1.9
   H+ + NADH + trans-Tetradec-2-enoyl-[acyl-carrier protein] -> Myristoyl-ACP (n-C14:0ACP) + NAD+  (cytosol)
   Genes: CCO71_RS05645
   MetaNetX MNXR68773

8. 3-oxoacyl-[acyl-carrier-protein] synthase (n-C16:0) (3OAS160), EC 2.3.1.41
   H+ + Malonyl-[acyl-carrier protein] + Myristoyl-ACP (n-C14:0ACP) -> 3-Oxohexadecanoyl-[acyl-carrier protein] + acyl carrier protein + CO2  (cytosol)
   Genes: (CCO71_RS08890 or CCO71_RS00300) and CCO71_RS08265
   MetaNetX MNXR81383

9. 3-oxoacyl-[acyl-carrier-protein] reductase (n-C16:0) (3OAR160), EC 1.1.1.100
   3-Oxohexadecanoyl-[acyl-carrier protein] + H+ + NADPH <-> R-3-hydroxypalmitoyl-[acyl-carrier protein] + NADP+  (cytosol)
   Genes: (CCO71_RS08285 or CCO71_RS07555) or WP_002790539.1
   MetaNetX MNXR68186

10. 3-methylbutanoyl-ACPmalonyl-[acyl-carrier-protein] C-acyltransferase (decarboxylating) (3OAS3M4), EC 2.3.1.41
   3-methylbutanoyl-ACP,isovaleryl-ACP + H+ + Malonyl-[acyl-carrier protein] -> 5-methyl-3-oxo-hexanoyl-ACP + acyl carrier protein + CO2  (cytosol)
   Genes: CCO71_RS08265 and (CCO71_RS08890 or CCO71_RS00300)
   MetaNetX MNXR47561

11. 5-methyl-3-oxo-hexanoyl-ACPNADP+ oxidoreductase (3OAR5M6), EC 1.1.1.100
   5-methyl-3-oxo-hexanoyl-ACP + H+ + NADPH <-> 5-methyl-3-hydroxy-hexanoyl-ACP + NADP+  (cytosol)
   Genes: CCO71_RS07555 or CCO71_RS08285
   MetaNetX MNXR27659

12. 5-methyl-3-hydroxy-hexanoyl-ACP hydro-lyase (3HAD5M6), EC 4.2.1.59
   5-methyl-3-hydroxy-hexanoyl-ACP -> 5-methyl-trans-hex-2-enoyl-ACP + H2O  (cytosol)
   MetaNetX MNXR27660

13. 5-methyl-trans-hex-2-enoyl-ACPNAD+ oxidoreductase (A-specific) (EAR5M6x), EC 1.3.1.9
   5-methyl-trans-hex-2-enoyl-ACP + H+ + NADH -> 5-methyl-hexanoyl-ACP + NAD+  (cytosol)
   Genes: CCO71_RS05645
   MetaNetX MNXR27713

14. 5-methyl-hexanoyl-ACPmalonyl-[acyl-carrier-protein] C-acyltransferase (decarboxylating) (3OAS5M6), EC 2.3.1.41
   5-methyl-hexanoyl-ACP + H+ + Malonyl-[acyl-carrier protein] -> 7-methyl-3-oxo-octanoyl-ACP + acyl carrier protein + CO2  (cytosol)
   Genes: CCO71_RS08265 and (CCO71_RS00300 or CCO71_RS08890)
   MetaNetX MNXR47562

15. 7-methyl-3-oxo-octanoyl-ACPNADP+ oxidoreductase (3OAR7M8), EC 1.1.1.100
   7-methyl-3-oxo-octanoyl-ACP + H+ + NADPH <-> 7-methyl-3-hydroxy-octanoyl-ACP + NADP+  (cytosol)
   Genes: CCO71_RS07555 or CCO71_RS08285
   MetaNetX MNXR27663

16. 7-methyl-3-hydroxy-octanoyl-ACP hydro-lyase (3HAD7M8), EC 4.2.1.59
   7-methyl-3-hydroxy-octanoyl-ACP -> 7-methyl-trans-oct-2-enoyl-ACP + H2O  (cytosol)
   MetaNetX MNXR27664

17. 7-methyl-trans-oct-2-enoyl-ACPNAD+ oxidoreductase (A-specific) (EAR7M8x), EC 1.3.1.9
   7-methyl-trans-oct-2-enoyl-ACP + H+ + NADH -> 7-methyl-octanoyl-ACP + NAD+  (cytosol)
   Genes: CCO71_RS05645
   MetaNetX MNXR27714

18. 7-methyl-octanoyl-ACPmalonyl-[acyl-carrier-protein] C-acyltransferase (decarboxylating) (3OAS7M8), EC 2.3.1.41
   7-methyl-octanoyl-ACP + H+ + Malonyl-[acyl-carrier protein] -> 9-methyl-3-oxo-decanoyl-ACP + acyl carrier protein + CO2  (cytosol)
   Genes: CCO71_RS08265 and (CCO71_RS08890 or CCO71_RS00300)
   MetaNetX MNXR47563

19. 9-methyl-3-oxo-decanoyl-ACPNADP+ oxidoreductase (3OAR9M10), EC 1.1.1.100
   9-methyl-3-oxo-decanoyl-ACP + H+ + NADPH <-> 9-methyl-3-hydroxy-decanoyl-ACP + NADP+  (cytosol)
   Genes: CCO71_RS07555 or CCO71_RS08285
   MetaNetX MNXR27667

20. 9-methyl-3-hydroxy-decanoyl-ACP hydro-lyase (3HAD9M10), EC 4.2.1.59
   9-methyl-3-hydroxy-decanoyl-ACP -> 9-methyl-trans-dec-2-enoyl-ACP + H2O  (cytosol)
   MetaNetX MNXR27668

21. 9-methyl-trans-dec-2-enoyl-ACPNAD+ oxidoreductase (A-specific) (EAR9M10x), EC 1.3.1.9
   9-methyl-trans-dec-2-enoyl-ACP + H+ + NADH -> 9-methyl-decanoyl-ACP + NAD+  (cytosol)
   Genes: CCO71_RS05645
   MetaNetX MNXR27715

22. 9-methyl-decanoyl-ACPmalonyl-[acyl-carrier-protein] C-acyltransferase (decarboxylating) (3OAS9M10), EC 2.3.1.41
   9-methyl-decanoyl-ACP + H+ + Malonyl-[acyl-carrier protein] -> 11-methyl-3-oxo-dodecanoyl-ACP + acyl carrier protein + CO2  (cytosol)
   Genes: CCO71_RS08265 and (CCO71_RS00300 or CCO71_RS08890)
   MetaNetX MNXR47564

23. 11-methyl-3-oxo-dodecanoyl-ACPNADP+ oxidoreductase (3OAR11M12), EC 1.1.1.100
   11-methyl-3-oxo-dodecanoyl-ACP + H+ + NADPH <-> 11-methyl-3-hydroxy-dodecanoyl-ACP + NADP+  (cytosol)
   Genes: CCO71_RS07555 or CCO71_RS08285
   MetaNetX MNXR27671

24. 11-methyl-3-hydroxy-dodecanoyl-ACP hydro-lyase (3HAD11M12), EC 4.2.1.59
   11-methyl-3-hydroxy-dodecanoyl-ACP -> 11-methyl-trans-dodec-2-enoyl-ACP + H2O  (cytosol)
   MetaNetX MNXR27672

25. 11-methyl-trans-dodec-2-enoyl-ACPNAD+ oxidoreductase (A-specific) (EAR11M12x), EC 1.3.1.9
   11-methyl-trans-dodec-2-enoyl-ACP + H+ + NADH -> 11-methyl-dodecanoyl-ACP + NAD+  (cytosol)
   Genes: CCO71_RS05645
   MetaNetX MNXR27716

26. 11-methyl-dodecanoyl-ACPmalonyl-[acyl-carrier-protein] C-acyltransferase (decarboxylating) (3OAS11M12), EC 2.3.1.41
   11-methyl-dodecanoyl-ACP + H+ + Malonyl-[acyl-carrier protein] -> 13-methyl-3-oxo-tetra-decanoyl-ACP + acyl carrier protein + CO2  (cytosol)
   Genes: (CCO71_RS08890 or CCO71_RS00300) and CCO71_RS08265
   MetaNetX MNXR47565

27. 13-methyl-3-oxo-tetra-decanoyl-ACPNADP+ oxidoreductase (3OAR13M14), EC 1.1.1.100
   13-methyl-3-oxo-tetra-decanoyl-ACP + H+ + NADPH <-> 13-methyl-3-hydroxy-tetra-decanoyl-ACP + NADP+  (cytosol)
   Genes: CCO71_RS07555 or CCO71_RS08285
   MetaNetX MNXR27675

28. 13-methyl-3-hydroxy-tetra-decanoyl-ACP hydro-lyase (3HAD13M14), EC 4.2.1.59
   13-methyl-3-hydroxy-tetra-decanoyl-ACP -> 13-methyl-trans-tetra-dec-2-enoyl-ACP + H2O  (cytosol)
   MetaNetX MNXR27676

29. 13-methyl-trans-tetra-dec-2-enoyl-ACPNAD+ oxidoreductase (A-specific) (EAR13M14x), EC 1.3.1.9
   13-methyl-trans-tetra-dec-2-enoyl-ACP + H+ + NADH -> 13-methyl-tetra-decanoyl-ACP + NAD+  (cytosol)
   Genes: CCO71_RS05645
   MetaNetX MNXR27717

30. 13-methyl-tetra-decanoyl-ACPmalonyl-[acyl-carrier-protein] C-acyltransferase (decarboxylating) (3OAS13M14), EC 2.3.1.41
   13-methyl-tetra-decanoyl-ACP + H+ + Malonyl-[acyl-carrier protein] -> 15-methyl-3-oxo-hexa-decanoyl-ACP + acyl carrier protein + CO2  (cytosol)
   Genes: (CCO71_RS00300 or CCO71_RS08890) and CCO71_RS08265
   MetaNetX MNXR47566

31. 15-methyl-3-oxo-hexa-decanoyl-ACPNADP+ oxidoreductase (3OAR15M16), EC 1.1.1.100
   15-methyl-3-oxo-hexa-decanoyl-ACP + H+ + NADPH <-> 15-methyl-3-hydroxy-hexa-decanoyl-ACP + NADP+  (cytosol)
   Genes: CCO71_RS08285 or CCO71_RS07555
   MetaNetX MNXR27679

32. 15-methyl-3-hydroxy-hexa-decanoyl-ACP hydro-lyase (3HAD15M16), EC 4.2.1.59
   15-methyl-3-hydroxy-hexa-decanoyl-ACP -> 15-methyl-trans-hexa-dec-2-enoyl-ACP + H2O  (cytosol)
   MetaNetX MNXR27680

33. 15-methyl-trans-hexa-dec-2-enoyl-ACPNAD+ oxidoreductase (A-specific) (EAR15M16x), EC 1.3.1.9
   15-methyl-trans-hexa-dec-2-enoyl-ACP + H+ + NADH -> 15-methyl-hexa-decanoyl-ACP + NAD+  (cytosol)
   Genes: CCO71_RS05645
   MetaNetX MNXR27718

34. 4-methyl-3-oxo-hexanoyl-ACPmalonyl-[acyl-carrier-protein] C-acyltransferase (decarboxylating) (3OAS4M3O6), EC 2.3.1.41
   2-methylbutanoyl-ACP,2-methylbutyryl-ACP + H+ + Malonyl-[acyl-carrier protein] -> 4-methyl-3-oxo-hexanoyl-ACP + acyl carrier protein + CO2  (cytosol)
   Genes: (CCO71_RS00300 or CCO71_RS08890) and CCO71_RS08265
   MetaNetX MNXR47554

35. 4-methyl-3-oxo-hexanoyl-ACPNADP+ oxidoreductase (3OAR4M6), EC 1.1.1.100
   4-methyl-3-oxo-hexanoyl-ACP + H+ + NADPH <-> 4-methyl-3-hydroxy-hexanoyl-ACP + NADP+  (cytosol)
   Genes: CCO71_RS07555 or CCO71_RS08285
   MetaNetX MNXR27634

36. 4-methyl-3-hydroxy-hexanoyl-ACP hydro-lyase (3HAD4M6), EC 4.2.1.59
   4-methyl-3-hydroxy-hexanoyl-ACP -> 4-methyl-trans-hex-2-enoyl-ACP + H2O  (cytosol)
   MetaNetX MNXR27635

37. 4-methyl-trans-hex-2-enoyl-ACPNAD+ oxidoreductase (A-specific) (EAR4M6x), EC 1.3.1.9
   4-methyl-trans-hex-2-enoyl-ACP + H+ + NADH -> 4-methyl-hexanoyl-ACP + NAD+  (cytosol)
   Genes: CCO71_RS05645
   MetaNetX MNXR27707

38. 4-methyl-hexanoyl-ACPmalonyl-[acyl-carrier-protein] C-acyltransferase (decarboxylating) (3OAS4M6), EC 2.3.1.41
   4-methyl-hexanoyl-ACP + H+ + Malonyl-[acyl-carrier protein] -> 6-methyl-3-oxo-octanoyl-ACP + acyl carrier protein + CO2  (cytosol)
   Genes: CCO71_RS08265 and (CCO71_RS08890 or CCO71_RS00300)
   MetaNetX MNXR47555

39. 6-methyl-3-oxo-octanoyl-ACPNADP+ oxidoreductase (3OAR6M8), EC 1.1.1.100
   6-methyl-3-oxo-octanoyl-ACP + H+ + NADPH <-> 6-methyl-3-hydroxy-octanoyl-ACP + NADP+  (cytosol)
   Genes: CCO71_RS07555 or CCO71_RS08285
   MetaNetX MNXR27638

40. 6-methyl-3-hydroxy-octanoyl-ACP hydro-lyase (3HAD6M8), EC 4.2.1.59
   6-methyl-3-hydroxy-octanoyl-ACP -> 6-methyl-trans-oct-2-enoyl-ACP + H2O  (cytosol)
   MetaNetX MNXR27639

41. 6-methyl-trans-oct-2-enoyl-ACPNAD+ oxidoreductase (A-specific) (EAR6M8x), EC 1.3.1.9
   6-methyl-trans-oct-2-enoyl-ACP + H+ + NADH -> 6-methyl-octanoyl-ACP + NAD+  (cytosol)
   Genes: CCO71_RS05645
   MetaNetX MNXR27708

42. 6-methyl-octanoyl-ACPmalonyl-[acyl-carrier-protein] C-acyltransferase (decarboxylating) (3OAS6M8), EC 2.3.1.41
   6-methyl-octanoyl-ACP + H+ + Malonyl-[acyl-carrier protein] -> 8-methyl-3-oxo-decanoyl-ACP + acyl carrier protein + CO2  (cytosol)
   Genes: CCO71_RS08265 and (CCO71_RS00300 or CCO71_RS08890)
   MetaNetX MNXR47556

43. 8-methyl-3-oxo-decanoyl-ACPNADP+ oxidoreductase (3OAR8M10), EC 1.1.1.100
   8-methyl-3-oxo-decanoyl-ACP + H+ + NADPH <-> 8-methyl-3-hydroxy-decanoyl-ACP + NADP+  (cytosol)
   Genes: CCO71_RS07555 or CCO71_RS08285
   MetaNetX MNXR27642

44. 8-methyl-3-hydroxy-decanoyl-ACP hydro-lyase (3HAD8M10), EC 4.2.1.59
   8-methyl-3-hydroxy-decanoyl-ACP -> 8-methyl-trans-dec-2-enoyl-ACP + H2O  (cytosol)
   MetaNetX MNXR27643

45. 8-methyl-trans-dec-2-enoyl-ACPNAD+ oxidoreductase (A-specific) (EAR8M10x), EC 1.3.1.9
   8-methyl-trans-dec-2-enoyl-ACP + H+ + NADH -> 8-methyl-decanoyl-ACP + NAD+  (cytosol)
   Genes: CCO71_RS05645
   MetaNetX MNXR27709

46. 8-methyl-decanoyl-ACPmalonyl-[acyl-carrier-protein] C-acyltransferase (decarboxylating) (3OAS8M10), EC 2.3.1.41
   8-methyl-decanoyl-ACP + H+ + Malonyl-[acyl-carrier protein] -> 10-methyl-3-oxo-dodecanoyl-ACP + acyl carrier protein + CO2  (cytosol)
   Genes: (CCO71_RS00300 or CCO71_RS08890) and CCO71_RS08265
   MetaNetX MNXR47557

47. 10-methyl-3-oxo-dodecanoyl-ACPNADP+ oxidoreductase (3OAR10M12), EC 1.1.1.100
   10-methyl-3-oxo-dodecanoyl-ACP + H+ + NADPH <-> 10-methyl-3-hydroxy-dodecanoyl-ACP + NADP+  (cytosol)
   Genes: CCO71_RS07555 or CCO71_RS08285
   MetaNetX MNXR27646

48. 10-methyl-3-hydroxy-dodecanoyl-ACP hydro-lyase (3HAD10M12), EC 4.2.1.59
   10-methyl-3-hydroxy-dodecanoyl-ACP -> 10-methyl-trans-dodec-2-enoyl-ACP + H2O  (cytosol)
   MetaNetX MNXR27647

49. 10-methyl-trans-dodec-2-enoyl-ACPNAD+ oxidoreductase (A-specific) (EAR10M12x), EC 1.3.1.9
   10-methyl-trans-dodec-2-enoyl-ACP + H+ + NADH -> 10-methyl-dodecanoyl-ACP + NAD+  (cytosol)
   Genes: CCO71_RS05645
   MetaNetX MNXR27710

50. 10-methyl-dodecanoyl-ACPmalonyl-[acyl-carrier-protein] C-acyltransferase (decarboxylating) (3OAS10M12), EC 2.3.1.41
   10-methyl-dodecanoyl-ACP + H+ + Malonyl-[acyl-carrier protein] -> 12-methyl-3-oxo-tetra-decanoyl-ACP + acyl carrier protein + CO2  (cytosol)
   Genes: CCO71_RS08265 and (CCO71_RS08890 or CCO71_RS00300)
   MetaNetX MNXR47558

51. 12-methyl-3-oxo-tetra-decanoyl-ACPNADP+ oxidoreductase (3OAR12M14), EC 1.1.1.100
   12-methyl-3-oxo-tetra-decanoyl-ACP + H+ + NADPH <-> 12-methyl-3-hydroxy-tetra-decanoyl-ACP + NADP+  (cytosol)
   Genes: CCO71_RS07555 or CCO71_RS08285
   MetaNetX MNXR27650

52. 12-methyl-3-hydroxy-tetra-decanoyl-ACP hydro-lyase (3HAD12M14), EC 4.2.1.59
   12-methyl-3-hydroxy-tetra-decanoyl-ACP -> 12-methyl-trans-tetra-dec-2-enoyl-ACP + H2O  (cytosol)
   MetaNetX MNXR27651

53. 12-methyl-trans-tetra-dec-2-enoyl-ACPNAD+ oxidoreductase (A-specific) (EAR12M14x), EC 1.3.1.9
   12-methyl-trans-tetra-dec-2-enoyl-ACP + H+ + NADH -> 12-methyl-tetra-decanoyl-ACP + NAD+  (cytosol)
   Genes: CCO71_RS05645
   MetaNetX MNXR27711

54. 12-methyl-tetra-decanoyl-ACPmalonyl-[acyl-carrier-protein] C-acyltransferase (decarboxylating) (3OAS12M14), EC 2.3.1.41
   12-methyl-tetra-decanoyl-ACP + H+ + Malonyl-[acyl-carrier protein] -> 14-methyl-3-oxo-hexa-decanoyl-ACP + acyl carrier protein + CO2  (cytosol)
   Genes: (CCO71_RS00300 or CCO71_RS08890) and CCO71_RS08265
   MetaNetX MNXR47559

55. 14-methyl-3-oxo-hexa-decanoyl-ACPNADP+ oxidoreductase (3OAR14M16), EC 1.1.1.100
   14-methyl-3-oxo-hexa-decanoyl-ACP + H+ + NADPH <-> 14-methyl-3-hydroxy-hexa-decanoyl-ACP + NADP+  (cytosol)
   Genes: CCO71_RS07555 or CCO71_RS08285
   MetaNetX MNXR27654

56. 14-methyl-3-hydroxy-hexa-decanoyl-ACP hydro-lyase (3HAD14M16), EC 4.2.1.59
   14-methyl-3-hydroxy-hexa-decanoyl-ACP -> 14-methyl-trans-hexa-dec-2-enoyl-ACP + H2O  (cytosol)
   MetaNetX MNXR27655

57. 14-methyl-trans-hexa-dec-2-enoyl-ACPNAD+ oxidoreductase (A-specific) (EAR14M16x), EC 1.3.1.9
   14-methyl-trans-hexa-dec-2-enoyl-ACP + H+ + NADH -> 14-methyl-hexa-decanoyl-ACP + NAD+  (cytosol)
   Genes: CCO71_RS05645
   MetaNetX MNXR27712

58. 10-methyl-trans-undec-2-enoyl-ACPNAD+ oxidoreductase (A-specific) (EAR10M11x), EC 1.3.1.9
   10-methyl-trans-undec-2-enoyl-ACP + H+ + NADH -> 10-methyl-undecanoyl-ACP + NAD+  (cytosol)
   Genes: CCO71_RS05645
   MetaNetX MNXR27722

59. 10-methyl-undecanoyl-ACPmalonyl-[acyl-carrier-protein] C-acyltransferase (decarboxylating) (3OAS10M11), EC 2.3.1.41
   10-methyl-undecanoyl-ACP + H+ + Malonyl-[acyl-carrier protein] -> 12-methyl-3-oxo-tridecanoyl-ACP + acyl carrier protein + CO2  (cytosol)
   Genes: (CCO71_RS08890 or CCO71_RS00300) and CCO71_RS08265
   MetaNetX MNXR47572

60. 12-methyl-3-oxo-tridecanoyl-ACPNADP+ oxidoreductase (3OAR12M13), EC 1.1.1.100
   12-methyl-3-oxo-tridecanoyl-ACP + H+ + NADPH <-> 12-methyl-3-hydroxy-tridecanoyl-ACP + NADP+  (cytosol)
   Genes: CCO71_RS08285 or CCO71_RS07555
   MetaNetX MNXR27700

61. 12-methyl-trans-tridec-2-enoyl-ACPNAD+ oxidoreductase (A-specific) (EAR12M13x), EC 1.3.1.9
   12-methyl-trans-tridec-2-enoyl-ACP + H+ + NADH -> 12-methyl-tridecanoyl-ACP + NAD+  (cytosol)
   Genes: CCO71_RS05645
   MetaNetX MNXR27723

62. 12-methyl-tridecanoyl-ACPmalonyl-[acyl-carrier-protein] C-acyltransferase (decarboxylating) (3OAS12M13), EC 2.3.1.41
   12-methyl-tridecanoyl-ACP + H+ + Malonyl-[acyl-carrier protein] -> 14-methyl-3-oxo-pentadecanoyl-ACP + acyl carrier protein + CO2  (cytosol)
   Genes: CCO71_RS08265 and (CCO71_RS00300 or CCO71_RS08890)
   MetaNetX MNXR47573

63. 14-methyl-3-oxo-pentadecanoyl-ACPNADP+ oxidoreductase (3OAR14M15), EC 1.1.1.100
   14-methyl-3-oxo-pentadecanoyl-ACP + H+ + NADPH <-> 14-methyl-3-hydroxy-pentadecanoyl-ACP + NADP+  (cytosol)
   Genes: CCO71_RS07555 or CCO71_RS08285
   MetaNetX MNXR27704

64. 14-methyl-trans-pentadec-2-enoyl-ACPNAD+ oxidoreductase (A-specific) (EAR14M15x), EC 1.3.1.9
   14-methyl-trans-pentadec-2-enoyl-ACP + H+ + NADH -> 14-methyl-pentadecanoyl-ACP + NAD+  (cytosol)
   Genes: CCO71_RS05645
   MetaNetX MNXR27724

65. enoyl-[acyl-carrier-protein] reductase (NADH) (n-C16:0) (EAR160x), EC 1.3.1.9
   H+ + NADH + trans-Hexadec-2-enoyl-[acyl-carrier protein] -> NAD+ + Palmitoyl-ACP (n-C16:0ACP)  (cytosol)
   Genes: CCO71_RS05645
   MetaNetX MNXR74372

66. 3-oxoacyl-[acyl-carrier-protein] synthase (n-C18:0) (3OAS180), EC 2.3.1.41
   H+ + Malonyl-[acyl-carrier protein] + Palmitoyl-ACP (n-C16:0ACP) -> 3-Oxooctadecanoyl-[acyl-carrier protein] + acyl carrier protein + CO2  (cytosol)
   Genes: (CCO71_RS08890 or CCO71_RS00300) and CCO71_RS08265
   MetaNetX MNXR79893

67. 3-oxoacyl-[acyl-carrier-protein] reductase (n-C18:0) (3OAR180), EC 1.1.1.100
   3-Oxooctadecanoyl-[acyl-carrier protein] + H+ + NADPH <-> (R)-3-Hydroxyoctadecanoyl-[acyl-carrier protein] + NADP+  (cytosol)
   Genes: CCO71_RS08285 or CCO71_RS07555
   MetaNetX MNXR27735

68. enoyl-[acyl-carrier-protein] reductase (NADH) (n-C18:0) (EAR180x), EC 1.3.1.9
   H+ + NADH + trans-octadec-2-enoyl-[acyl-carrier protein] -> NAD+ + Octadecanoyl-ACP (n-C18:0ACP)  (cytosol)
   Genes: CCO71_RS05645
   MetaNetX MNXR27738

69. 4-methyl-trans-pent-2-enoyl-ACPNAD+ oxidoreductase (A-specific) (EAR4M5x), EC 1.3.1.9
   4-methyl-trans-pent-2-enoyl-ACP + H+ + NADH -> 4-methyl-pentanoyl-ACP + NAD+  (cytosol)
   Genes: CCO71_RS05645
   MetaNetX MNXR27719

70. 4-methyl-pentanoyl-ACPmalonyl-[acyl-carrier-protein] C-acyltransferase (decarboxylating) (3OAS4M5), EC 2.3.1.41
   4-methyl-pentanoyl-ACP + H+ + Malonyl-[acyl-carrier protein] -> 6-methyl-3-oxo-heptanoyl-ACP + acyl carrier protein + CO2  (cytosol)
   Genes: CCO71_RS08265 and (CCO71_RS08890 or CCO71_RS00300)
   MetaNetX MNXR47569

71. 6-methyl-3-oxo-heptanoyl-ACPNADP+ oxidoreductase (3OAR6M7), EC 1.1.1.100
   6-methyl-3-oxo-heptanoyl-ACP + H+ + NADPH <-> 6-methyl-3-hydroxy-heptanoyl-ACP + NADP+  (cytosol)
   Genes: CCO71_RS07555 or CCO71_RS08285
   MetaNetX MNXR27688

72. 6-methyl-trans-hept-2-enoyl-ACPNAD+ oxidoreductase (A-specific) (EAR6M7x), EC 1.3.1.9
   6-methyl-trans-hept-2-enoyl-ACP + H+ + NADH -> 6-methyl-heptanoyl-ACP + NAD+  (cytosol)
   Genes: CCO71_RS05645
   MetaNetX MNXR27720

73. 6-methyl-heptanoyl-ACPmalonyl-[acyl-carrier-protein] C-acyltransferase (decarboxylating) (3OAS6M7), EC 2.3.1.41
   6-methyl-heptanoyl-ACP + H+ + Malonyl-[acyl-carrier protein] -> 8-methyl-3-oxo-nonanoyl-ACP + acyl carrier protein + CO2  (cytosol)
   Genes: (CCO71_RS00300 or CCO71_RS08890) and CCO71_RS08265
   MetaNetX MNXR47570

74. 8-methyl-3-oxo-nonanoyl-ACPNADP+ oxidoreductase (3OAR8M9), EC 1.1.1.100
   8-methyl-3-oxo-nonanoyl-ACP + H+ + NADPH <-> 8-methyl-3-hydroxy-nonanoyl-ACP + NADP+  (cytosol)
   Genes: CCO71_RS08285 or CCO71_RS07555
   MetaNetX MNXR27692

75. 8-methyl-trans-non-2-enoyl-ACPNAD+ oxidoreductase (A-specific) (EAR8M9x), EC 1.3.1.9
   8-methyl-trans-non-2-enoyl-ACP + H+ + NADH -> 8-methyl-nonanoyl-ACP + NAD+  (cytosol)
   Genes: CCO71_RS05645
   MetaNetX MNXR27721

76. 8-methyl-nonanoyl-ACPmalonyl-[acyl-carrier-protein] C-acyltransferase (decarboxylating) (3OAS8M9), EC 2.3.1.41
   8-methyl-nonanoyl-ACP + H+ + Malonyl-[acyl-carrier protein] -> 10-methyl-3-oxo-undecanoyl-ACP + acyl carrier protein + CO2  (cytosol)
   Genes: CCO71_RS08265 and (CCO71_RS08890 or CCO71_RS00300)
   MetaNetX MNXR47571

77. 10-methyl-3-oxo-undecanoyl-ACPNADP+ oxidoreductase (3OAR10M11), EC 1.1.1.100
   10-methyl-3-oxo-undecanoyl-ACP + H+ + NADPH <-> 10-methyl-3-hydroxy-undecanoyl-ACP + NADP+  (cytosol)
   Genes: CCO71_RS08285 or CCO71_RS07555
   MetaNetX MNXR27696

78. Fatty-Acid- Coenzyme A Ligase (Tetradecanoate) (FACOAL140i), EC 6.2.1.3
   ATP + CoA + tetradecanoate (n-C14:0) -> AMP + Diphosphate + Tetradecanoyl-CoA (n-C14:0CoA)  (cytosol)

79. beta-ketoacyl-ACP synthase (KAS14), EC 2.3.1.41
   Acetyl-ACP + H+ + Malonyl-[acyl-carrier protein] -> acyl carrier protein + Acetoacetyl-ACP + CO2  (cytosol)
   Genes: CCO71_RS08265 and (CCO71_RS08890 or CCO71_RS00300)
   MetaNetX MNXR83172

80. 3-oxoacyl-[acyl-carrier-protein] reductase (n-C4:0) (3OAR40), EC 1.1.1.100
   Acetoacetyl-ACP + H+ + NADPH <-> (3R)-3-Hydroxyacyl-[acyl-carrier protein] + NADP+  (cytosol)
   Genes: (CCO71_RS07555 or CCO71_RS08285) or WP_002790539.1
   MetaNetX MNXR74285

81. 3-hydroxyacyl-[acyl-carrier-protein] dehydratase (n-C4:0) (3HAD40), EC 4.2.1.59
   (3R)-3-Hydroxyacyl-[acyl-carrier protein] -> But-2-enoyl-[acyl-carrier protein] + H2O  (cytosol)
   MetaNetX MNXR71008

82. enoyl-[acyl-carrier-protein] reductase (NADH) (n-C4:0) (EAR40x), EC 1.3.1.9
   But-2-enoyl-[acyl-carrier protein] + H+ + NADH -> Butyryl-ACP (n-C4:0ACP) + NAD+  (cytosol)
   Genes: CCO71_RS05645

83. 3-oxoacyl-[acyl-carrier-protein] synthase (n-C6:0) (3OAS60), EC 2.3.1.41
   Butyryl-ACP (n-C4:0ACP) + H+ + Malonyl-[acyl-carrier protein] -> 3-Oxohexanoyl-[acyl-carrier protein] + acyl carrier protein + CO2  (cytosol)
   Genes: CCO71_RS08265 and (CCO71_RS08890 or CCO71_RS00300)
   MetaNetX MNXR81385

84. 3-oxoacyl-[acyl-carrier-protein] reductase (n-C6:0) (3OAR60), EC 1.1.1.100
   3-Oxohexanoyl-[acyl-carrier protein] + H+ + NADPH <-> (R)-3-Hydroxyhexanoyl-[acyl-carrier protein] + NADP+  (cytosol)
   Genes: (CCO71_RS07555 or CCO71_RS08285) or WP_002790539.1
   MetaNetX MNXR68190

85. 3-hydroxyacyl-[acyl-carrier-protein] dehydratase (n-C6:0) (3HAD60), EC 4.2.1.59
   (R)-3-Hydroxyhexanoyl-[acyl-carrier protein] -> H2O + trans-Hex-2-enoyl-[acyl-carrier protein]  (cytosol)
   MetaNetX MNXR68177

86. enoyl-[acyl-carrier-protein] reductase (NADH) (n-C6:0) (EAR60x), EC 1.3.1.9
   H+ + NADH + trans-Hex-2-enoyl-[acyl-carrier protein] -> Hexanoyl-ACP (n-C6:0ACP) + NAD+  (cytosol)
   Genes: CCO71_RS05645
   MetaNetX MNXR68780

87. 3-oxoacyl-[acyl-carrier-protein] synthase (n-C8:0) (3OAS80), EC 2.3.1.41
   H+ + Hexanoyl-ACP (n-C6:0ACP) + Malonyl-[acyl-carrier protein] -> 3-Oxooctanoyl-[acyl-carrier protein] + acyl carrier protein + CO2  (cytosol)
   Genes: CCO71_RS08265 and (CCO71_RS08890 or CCO71_RS00300)
   MetaNetX MNXR81386

88. 3-oxoacyl-[acyl-carrier-protein] reductase (n-C8:0) (3OAR80), EC 1.1.1.100
   3-Oxooctanoyl-[acyl-carrier protein] + H+ + NADPH <-> (R)-3-Hydroxyoctanoyl-[acyl-carrier protein] + NADP+  (cytosol)
   Genes: (CCO71_RS07555 or CCO71_RS08285) or WP_002790539.1
   MetaNetX MNXR68191

89. 3-hydroxyacyl-[acyl-carrier-protein] dehydratase (n-C8:0) (3HAD80), EC 4.2.1.59
   (R)-3-Hydroxyoctanoyl-[acyl-carrier protein] -> H2O + trans-Oct-2-enoyl-[acyl-carrier protein]  (cytosol)
   MetaNetX MNXR68178

90. enoyl-[acyl-carrier-protein] reductase (NADH) (n-C8:0) (EAR80x), EC 1.3.1.9
   H+ + NADH + trans-Oct-2-enoyl-[acyl-carrier protein] -> NAD+ + Octanoyl-ACP (n-C8:0ACP)  (cytosol)
   Genes: CCO71_RS05645
   MetaNetX MNXR68782

91. 3-oxoacyl-[acyl-carrier-protein] synthase (n-C10:0) (3OAS100), EC 2.3.1.41
   H+ + Malonyl-[acyl-carrier protein] + Octanoyl-ACP (n-C8:0ACP) -> 3-Oxodecanoyl-[acyl-carrier protein] + acyl carrier protein + CO2  (cytosol)
   Genes: (CCO71_RS00300 or CCO71_RS08890) and CCO71_RS08265
   MetaNetX MNXR81380

92. 3-oxoacyl-[acyl-carrier-protein] reductase (n-C10:0) (3OAR100), EC 1.1.1.100
   3-Oxodecanoyl-[acyl-carrier protein] + H+ + NADPH <-> (R)-3-Hydroxydecanoyl-[acyl-carrier protein] + NADP+  (cytosol)
   Genes: (CCO71_RS08285 or CCO71_RS07555) or WP_002790539.1
   MetaNetX MNXR68183

93. 3-hydroxyacyl-[acyl-carrier-protein] dehydratase (n-C10:0) (3HAD100), EC 4.2.1.59
   (R)-3-Hydroxydecanoyl-[acyl-carrier protein] -> H2O + trans-Dec-2-enoyl-[acyl-carrier protein]  (cytosol)
   MetaNetX MNXR68167

94. enoyl-[acyl-carrier-protein] reductase (NADH) (n-C10:0) (EAR100x), EC 1.3.1.9
   H+ + NADH + trans-Dec-2-enoyl-[acyl-carrier protein] -> Decanoyl-ACP (n-C10:0ACP) + NAD+  (cytosol)
   Genes: CCO71_RS05645
   MetaNetX MNXR68768

95. 3-oxoacyl-[acyl-carrier-protein] synthase (n-C12:0) (3OAS120), EC 2.3.1.41
   Decanoyl-ACP (n-C10:0ACP) + H+ + Malonyl-[acyl-carrier protein] -> 3-Oxododecanoyl-[acyl-carrier protein] + acyl carrier protein + CO2  (cytosol)
   Genes: (CCO71_RS00300 or CCO71_RS08890) and CCO71_RS08265
   MetaNetX MNXR81381

96. 3-oxoacyl-[acyl-carrier-protein] reductase (n-C12:0) (3OAR120), EC 1.1.1.100
   3-Oxododecanoyl-[acyl-carrier protein] + H+ + NADPH <-> (R)-3-Hydroxydodecanoyl-[acyl-carrier protein] + NADP+  (cytosol)
   Genes: (CCO71_RS07555 or CCO71_RS08285) or WP_002790539.1
   MetaNetX MNXR68184

97. 3-hydroxyacyl-[acyl-carrier-protein] dehydratase (n-C12:0) (3HAD120), EC 4.2.1.59
   (R)-3-Hydroxydodecanoyl-[acyl-carrier protein] -> H2O + trans-Dodec-2-enoyl-[acyl-carrier protein]  (cytosol)
   MetaNetX MNXR68168

98. enoyl-[acyl-carrier-protein] reductase (NADH) (n-C12:0) (EAR120x), EC 1.3.1.9
   H+ + NADH + trans-Dodec-2-enoyl-[acyl-carrier protein] -> Dodecanoyl-ACP (n-C12:0ACP) + NAD+  (cytosol)
   Genes: CCO71_RS05645
   MetaNetX MNXR68770

99. Fatty acid biosynthesis (n-C18:0) (C180SN)
   Acetoacetyl-ACP + 23 H+ + 7 Malonyl-[acyl-carrier protein] + 16 NADPH -> 7 acyl carrier protein + 7 CO2 + 8 H2O + 16 NADP+ + Octadecanoyl-ACP (n-C18:0ACP)  (cytosol)

100. Fatty Acid Synthase Polyunsaturated Fatty Acid Biosynthesis (r1314), EC 2.3.1.85
   3-Oxostearoyl-ACP + H+ + NADPH -> 3-Hydroxystearoyl-ACP + NADP+  (cytosol)
   Genes: WP_002790539.1
   MetaNetX MNXR68187

Genes: CCO71_RS08285, CCO71_RS07555, WP_002790539.1, CCO71_RS00300, CCO71_RS08890, CCO71_RS08265, CCO71_RS05645